De Novo Triacylglycerol Biosynthesis TG(16:1(9Z)/18:2(9Z,12Z)/22:5(7Z,10Z,13Z,16Z,19Z)) (SMP0065583, PW066593)

Organism: Mus musculus
Category: Metabolite Pathway / Metabolic
Propagated by homology from SMP0021455

Summary:
A triglyceride (TG, triacylglycerol, TAG, or triacylglyceride) is an ester derived from glycerol and three fatty acids. Triglycerides are the main constituents of body fat in humans and other animals, as well as vegetable fat. They are also present in the blood to enable the bidirectional transference of adipose fat and blood glucose from the liver, and are a major component of human skin oils (Wikipedia). De novo biosynthesis of triglycerides is also known as the phosphatidic acid pathway, and it is mainly associated with the liver and adipose tissue. All membrane-localized enzymes are coloured dark green in the image. First, dihydroxyacetone phosphate (or glycerone phosphate) from glycolysis is used by the cytosolic enzyme glycerol-3-phosphate dehydrogenase [NAD(+)] to synthesize sn-glycerol 3-phosphate. Second, the mitochondrial outer membrane enzyme glycerol-3-phosphate acyltransferase esterifies an acyl-group to the sn-1 position of sn-glycerol 3-phosphate to form 1-acyl-sn-glycerol 3-phosphate (lysophosphatidic acid or LPA). The next three steps are localized to the endoplasmic reticulum membrane. The enzyme 1-acyl-sn-glycerol-3-phosphate acyltransferase converts LPA into phosphatidic acid (1,2-diacyl-sn-glycerol 3-phosphate) by esterifying an acyl-group to the sn-2 position of the glycerol backbone. Next, magnesium-dependent phosphatidate phosphatase catalyzes the conversion of phosphatidic acid into diacylglycerol. Last, the enzyme diacylglycerol O-acyltransferase synthesizes triacylglycerol from diacylglycerol and a fatty acyl-CoA.

Proteins:
Diacylglycerol O-acyltransferase 1 (Dgat1, Q9Z2A7); Glycerol-3-phosphate acyltransferase 1, mitochondrial (Gpam, Q61586); Phosphatidate phosphatase LPIN1 (Lpin1, Q91ZP3); 1-acyl-sn-glycerol-3-phosphate acyltransferase beta (Agpat2, Q8K3K7); Glycerol-3-phosphate dehydrogenase [NAD(+)], cytoplasmic (Gpd1, P13707)

Metabolites:
Clupanodonoyl-CoA; Coenzyme A; DG(16:1(9Z)/18:2(9Z,12Z)/0:0); Dihydroxyacetone phosphate; Glycerol 3-phosphate; Hydrogen Ion; LPA(16:1(9Z)/0:0); Linoleoyl-CoA; NAD; NADH; PA(16:1(9Z)/18:2(9Z,12Z)); Palmitoleyl-CoA; Phosphate; TG(16:1(9Z)/18:2(9Z,12Z)/22:5(7Z,10Z,13Z,16Z,19Z)); Water

Reactions and transport:
1. NADH + Dihydroxyacetone phosphate + Hydrogen Ion => NAD + Glycerol 3-phosphate; catalysed by Glycerol-3-phosphate dehydrogenase [NAD(+)], cytoplasmic (Gpd1)
2. Palmitoleyl-CoA + Glycerol 3-phosphate => Coenzyme A + LPA(16:1(9Z)/0:0); catalysed by Glycerol-3-phosphate acyltransferase 1, mitochondrial (Gpam)
3. Transport: LPA(16:1(9Z)/0:0) [Mitochondrial Outer Membrane] => LPA(16:1(9Z)/0:0) [Endoplasmic Reticulum Membrane]
4. Linoleoyl-CoA + LPA(16:1(9Z)/0:0) => Coenzyme A + PA(16:1(9Z)/18:2(9Z,12Z)); catalysed by 1-acyl-sn-glycerol-3-phosphate acyltransferase beta (Agpat2)
5. PA(16:1(9Z)/18:2(9Z,12Z)) + Water => DG(16:1(9Z)/18:2(9Z,12Z)/0:0) + Phosphate; catalysed by Phosphatidate phosphatase LPIN1 (Lpin1)
6. Clupanodonoyl-CoA + DG(16:1(9Z)/18:2(9Z,12Z)/0:0) => Coenzyme A + TG(16:1(9Z)/18:2(9Z,12Z)/22:5(7Z,10Z,13Z,16Z,19Z)); catalysed by Diacylglycerol O-acyltransferase 1 (Dgat1)

Linked pathways:
Glycolysis via Dihydroxyacetone phosphate

References:
PMID 8944226, PMID 3027100, PMID 3755721, PMID 3015943, PMID 11792863, PMID 11138012, PMID 16141072